Pathway: Metabolic pathways - Actinacidiphila glaucinigra (part 3 of 9)
KEGG pathway agla01100
Organism: Actinacidiphila glaucinigra (Prokaryotes > Bacteria > Actinomycetota > Actinacidiphila)
The steps and any description are KEGG's general ones. This genome's genes are matched to them by orthology.

[Biotin biosynthesis, pimeloyl-ACP/CoA => biotin (module M00123, complete in this genome)]
2) New starting compound: Pimeloyl-CoA <=> 8-Amino-7-oxononanoate. Pimeloyl-CoA + L-Alanine <=> 8-Amino-7-oxononanoate + CoA + CO2 (R03210, EC 2.3.1.47). Catalysed by 8-amino-7-oxononanoate synthase: OIE69_11710, OIE69_34470.
3) 8-Amino-7-oxononanoate <=> 7,8-Diaminononanoate. S-Adenosyl-L-methionine + 8-Amino-7-oxononanoate <=> S-Adenosyl-4-methylthio-2-oxobutanoate + 7,8-Diaminononanoate (R03231, EC 2.6.1.62). Catalysed by adenosylmethionine---8-amino-7-oxononanoate aminotransferase: OIE69_34460.
4) 7,8-Diaminononanoate <=> Dethiobiotin. ATP + 7,8-Diaminononanoate + CO2 <=> ADP + Orthophosphate + Dethiobiotin (R03182, EC 6.3.3.3). Catalysed by dethiobiotin synthetase: bioD (OIE69_34455).
5) Dethiobiotin <=> Biotin. Dethiobiotin + Sulfur donor + 2 S-Adenosyl-L-methionine + 2 e- + 2 H+ <=> Biotin + 2 L-Methionine + 2 5'-Deoxyadenosine (R01078, EC 2.8.1.6). Catalysed by biotin synthase: bioB (OIE69_34465).

[GABA (gamma-Aminobutyrate) shunt (module M00027, complete in this genome)]
1) L-Glutamate <=> 4-Aminobutanoate. L-Glutamate <=> 4-Aminobutanoate + CO2 (R00261, EC 4.1.1.15). Catalysed by glutamate decarboxylase: OIE69_22335.
2) 4-Aminobutanoate <=> Succinate semialdehyde. 4-Aminobutanoate + 2-Oxoglutarate <=> Succinate semialdehyde + L-Glutamate (R01648, EC 2.6.1.19). Catalysed by 4-aminobutyrate aminotransferase: OIE69_10860; 4-aminobutyrate aminotransferase / (S)-3-amino-2-methylpropionate transaminase / 5-aminovalerate transaminase: gabT (OIE69_13330).
3) Succinate semialdehyde <=> Succinate. Succinate semialdehyde + NAD+ + H2O <=> Succinate + NADH + H+ (R00713, EC 1.2.1.16). Catalysed by succinate-semialdehyde dehydrogenase / glutarate-semialdehyde dehydrogenase: OIE69_10040, OIE69_10600, OIE69_17365, OIE69_25155, OIE69_42340. Alternatively: Succinate semialdehyde + NADP+ + H2O <=> Succinate + NADPH + H+ (R00714, EC 1.2.1.16, 1.2.1.79). Catalysed by succinate-semialdehyde dehydrogenase / glutarate-semialdehyde dehydrogenase: OIE69_10040, OIE69_10600, OIE69_17365, OIE69_25155, OIE69_42340.

[Methionine degradation (module M00035, complete in this genome)]
1) L-Methionine <=> S-Adenosyl-L-methionine. Orthophosphate + Diphosphate + S-Adenosyl-L-methionine <=> ATP + L-Methionine + H2O (R00177, EC 2.5.1.6). Catalysed by S-adenosylmethionine synthetase: metK (OIE69_32270).
2) S-Adenosyl-L-methionine <=> S-Adenosyl-L-homocysteine. S-Adenosyl-L-methionine + DNA cytosine <=> S-Adenosyl-L-homocysteine + 5-Methylcytosine in DNA (R04858, EC 2.1.1.37). Catalysed by DNA (cytosine-5)-methyltransferase 1: OIE69_34020, OIE69_34025.
3) S-Adenosyl-L-homocysteine <=> L-Homocysteine. S-Adenosyl-L-homocysteine + H2O <=> Adenosine + L-Homocysteine (R00192, EC 3.13.2.1). Catalysed by adenosylhomocysteinase: OIE69_02485, ahcY (OIE69_24435).
4) L-Serine + L-Homocysteine <=> L-Cystathionine. L-Serine + L-Homocysteine <=> L-Cystathionine + H2O (R01290, EC 4.2.1.22). Catalysed by cystathionine beta-synthase: OIE69_24140.

[Adenine ribonucleotide biosynthesis, IMP => ADP,ATP (module M00049, complete in this genome)]
1) IMP <=> N6-(1,2-Dicarboxyethyl)-AMP. GTP + IMP + L-Aspartate <=> GDP + Orthophosphate + N6-(1,2-Dicarboxyethyl)-AMP (R01135, EC 6.3.4.4). Catalysed by adenylosuccinate synthase: OIE69_21780, OIE69_33240.
2) N6-(1,2-Dicarboxyethyl)-AMP <=> AMP. N6-(1,2-Dicarboxyethyl)-AMP <=> Fumarate + AMP (R01083, EC 4.3.2.2). Catalysed by adenylosuccinate lyase: purB.
3) AMP <=> ADP. ATP + AMP <=> 2 ADP (R00127, EC 2.7.4.3). Catalysed by adenylate kinase: OIE69_17615.
4) ADP <=> ATP. ATP + NDP <=> ADP + Nucleoside triphosphate (R00331, EC 2.7.4.6). Catalysed by nucleoside-diphosphate kinase: ndk.

[Assimilatory sulfate reduction, sulfate => H2S (module M00176, complete in this genome)]
1) Sulfate <=> Adenylyl sulfate. ATP + Sulfate <=> Diphosphate + Adenylyl sulfate (R00529, EC 2.7.7.4). Catalysed by sulfate adenylyltransferase subunit 1: OIE69_11595; sulfate adenylyltransferase subunit 2: cysD (OIE69_11590).
2) Adenylyl sulfate <=> 3'-Phosphoadenylyl sulfate. ATP + Adenylyl sulfate <=> ADP + 3'-Phosphoadenylyl sulfate (R00509, EC 2.7.1.25). Catalysed by adenylylsulfate kinase: cysC (OIE69_11585).
3) 3'-Phosphoadenylyl sulfate <=> Sulfite. Thioredoxin + 3'-Phosphoadenylyl sulfate <=> Thioredoxin disulfide + Sulfite + Adenosine 3',5'-bisphosphate (R02021, EC 1.8.4.8). Catalysed by phosphoadenosine phosphosulfate reductase: OIE69_11580.
4) Sulfite <=> Hydrogen sulfide. Hydrogen sulfide + 6 Oxidized ferredoxin + 3 H2O <=> Sulfite + 6 Reduced ferredoxin + 6 H+ (R00859, EC 1.8.7.1). Catalysed by sulfite reductase (ferredoxin): OIE69_11570.

[Glycine cleavage system (module M00621, complete in this genome)]
1) Glycine + Lipoylprotein <=> [Protein]-S8-aminomethyldihydrolipoyllysine + CO2 (R03425, EC 1.4.4.2). Catalysed by glycine cleavage system P protein (glycine dehydrogenase): gcvP (OIE69_33365).
2) [Protein]-S8-aminomethyldihydrolipoyllysine + Tetrahydrofolate <=> Dihydrolipoylprotein + 5,10-Methylenetetrahydrofolate + Ammonia (R04125, EC 2.1.2.10). Catalysed by glycine cleavage system T protein (aminomethyltransferase): gcvT (OIE69_14215).
3) Dihydrolipoylprotein <=> Lipoylprotein. Dihydrolipoylprotein + NAD+ <=> Lipoylprotein + NADH + H+ (R03815, EC 1.8.1.4). Catalysed by dihydrolipoyl dehydrogenase: lpdA.
4) From the substrate of step 2: Glycine + Tetrahydrofolate <=> Ammonia + 5,10-Methylenetetrahydrofolate. Glycine + Tetrahydrofolate + NAD+ <=> 5,10-Methylenetetrahydrofolate + Ammonia + CO2 + NADH + H+ (R01221, EC 1.4.1.27). Catalysed by glycine cleavage system P protein (glycine dehydrogenase): gcvP; dihydrolipoyl dehydrogenase: lpdA; glycine cleavage system T protein (aminomethyltransferase): gcvT; glycine cleavage system H protein: gcvH (OIE69_14220).

[Galactose degradation, Leloir pathway, galactose => alpha-D-glucose-1P (module M00632, complete in this genome)]
1) D-Galactose <=> alpha-D-Galactose (R10619, EC 5.1.3.3). Catalysed by aldose 1-epimerase: OIE69_21710, OIE69_26920.
2) alpha-D-Galactose <=> alpha-D-Galactose 1-phosphate. ATP + alpha-D-Galactose <=> ADP + alpha-D-Galactose 1-phosphate (R01092, EC 2.7.1.6). Catalysed by galactokinase: galK (OIE69_23780).
3) alpha-D-Galactose 1-phosphate + UDP-glucose <=> UDP-alpha-D-galactose + D-Glucose 1-phosphate. UDP-glucose + alpha-D-Galactose 1-phosphate <=> D-Glucose 1-phosphate + UDP-alpha-D-galactose (R00955, EC 2.7.7.12). Catalysed by UDPglucose--hexose-1-phosphate uridylyltransferase: galT (OIE69_23770).
4) UDP-alpha-D-galactose <=> UDP-glucose. UDP-glucose <=> UDP-alpha-D-galactose (R00291, EC 5.1.3.2). Catalysed by UDP-glucose 4-epimerase: galE (OIE69_08935), OIE69_18535, galE (OIE69_23775).

[Leucine biosynthesis, 2-oxoisovalerate => 2-oxoisocaproate (module M00432, complete in this genome)]
1) 3-Methyl-2-oxobutanoic acid + Acetyl-CoA <=> alpha-Isopropylmalate. alpha-Isopropylmalate + CoA <=> Acetyl-CoA + 3-Methyl-2-oxobutanoic acid + H2O (R01213, EC 2.3.3.13). Catalysed by 2-isopropylmalate synthase: cimA (OIE69_13980), leuA (OIE69_26515).
2) alpha-Isopropylmalate => (2R,3S)-3-Isopropylmalate. alpha-Isopropylmalate <=> 2-Isopropylmaleate + H2O (R03968, EC 4.2.1.33). Catalysed by 3-isopropylmalate/(R)-2-methylmalate dehydratase large subunit: leuC (OIE69_13830); 3-isopropylmalate/(R)-2-methylmalate dehydratase small subunit: leuD (OIE69_13825). Then: (2R,3S)-3-Isopropylmalate <=> 2-Isopropylmaleate + H2O (R04001, EC 4.2.1.33). Catalysed by 3-isopropylmalate/(R)-2-methylmalate dehydratase large subunit: leuC; 3-isopropylmalate/(R)-2-methylmalate dehydratase small subunit: leuD.
3) (2R,3S)-3-Isopropylmalate <=> 4-Methyl-2-oxopentanoate. (2R,3S)-3-Isopropylmalate + NAD+ <=> (2S)-2-Isopropyl-3-oxosuccinate + NADH + H+ (R04426, EC 1.1.1.85). Catalysed by 3-isopropylmalate dehydrogenase: OIE69_14015. Then: 4-Methyl-2-oxopentanoate + CO2 <=> (2S)-2-Isopropyl-3-oxosuccinate (R01652). Non-enzymatic.

[Lipoic acid biosynthesis, plants and bacteria, octanoyl-ACP => dihydrolipoyl-E2/H (module M00881, complete in this genome)]
1) Octanoyl-[acp] <=> [Lipoyl-carrier protein E2]-N6-octanoyl-L-lysine. Octanoyl-[acp] + Lipoyl-carrier protein E2 <=> [Lipoyl-carrier protein E2]-N6-octanoyl-L-lysine + Acyl-carrier protein (R12427, EC 2.3.1.181). Catalysed by lipoyl(octanoyl) transferase: lipB (OIE69_28360).
2) [Lipoyl-carrier protein E2]-N6-octanoyl-L-lysine <=> Enzyme N6-(dihydrolipoyl)lysine. [Lipoyl-carrier protein E2]-N6-octanoyl-L-lysine + [Fe-S] cluster scaffold protein carrying a [4Fe-4S]2+ cluster + 2 S-Adenosyl-L-methionine + 2 Reduced [2Fe-2S] ferredoxin + 8 H+ <=> Enzyme N6-(dihydrolipoyl)lysine + [Fe-S] cluster scaffold protein + 2 Hydrogen sulfide + 4 Fe2+ + 2 L-Methionine + 2 5'-Deoxyadenosine + 2 Oxidized [2Fe-2S] ferredoxin (R12423, EC 2.8.1.8). Catalysed by lipoyl synthase: lipA (OIE69_28355).
3) From the substrate of step 1: Octanoyl-[acp] <=> [Glycine cleavage system H]-N6-octanoyl-L-lysine. Octanoyl-[acp] + Glycine cleavage system H <=> [Glycine cleavage system H]-N6-octanoyl-L-lysine + Acyl-carrier protein (R12428, EC 2.3.1.181). Catalysed by lipoyl(octanoyl) transferase: lipB.
4) [Glycine cleavage system H]-N6-octanoyl-L-lysine <=> Dihydrolipoylprotein. [Glycine cleavage system H]-N6-octanoyl-L-lysine + [Fe-S] cluster scaffold protein carrying a [4Fe-4S]2+ cluster + 2 S-Adenosyl-L-methionine + 2 Reduced [2Fe-2S] ferredoxin + 8 H+ <=> Dihydrolipoylprotein + [Fe-S] cluster scaffold protein + 2 Hydrogen sulfide + 4 Fe2+ + 2 L-Methionine + 2 5'-Deoxyadenosine + 2 Oxidized [2Fe-2S] ferredoxin (R12424, EC 2.8.1.8). Catalysed by lipoyl synthase: lipA.

[Proline metabolism (module M00972, complete in this genome)]
1) L-Ornithine <=> L-Glutamate 5-semialdehyde. L-Ornithine + 2-Oxoglutarate <=> L-Glutamate 5-semialdehyde + L-Glutamate (R00667, EC 2.6.1.13). Catalysed by ornithine--oxo-acid transaminase: OIE69_08850, rocD (OIE69_17160).
2) L-Glutamate 5-semialdehyde <=> (S)-1-Pyrroline-5-carboxylate. L-Glutamate 5-semialdehyde <=> (S)-1-Pyrroline-5-carboxylate + H2O (R03314). Non-enzymatic.
3) (S)-1-Pyrroline-5-carboxylate <=> L-Proline. L-Proline + NAD+ <=> (S)-1-Pyrroline-5-carboxylate + NADH + H+ (R01248, EC 1.5.1.2). Catalysed by pyrroline-5-carboxylate reductase: proC (OIE69_18600). Alternatively: L-Proline + NADP+ <=> (S)-1-Pyrroline-5-carboxylate + NADPH + H+ (R01251, EC 1.5.1.2). Catalysed by pyrroline-5-carboxylate reductase: proC.
4) L-Proline <=> (S)-1-Pyrroline-5-carboxylate. L-Proline + Quinone <=> (S)-1-Pyrroline-5-carboxylate + Hydroquinone (R01253, EC 1.5.5.2). Catalysed by proline dehydrogenase: OIE69_14025.

[Thiamine salvage pathway, HMP/HET => TMP (module M00899, complete in this genome)]
1) 5-(2-Hydroxyethyl)-4-methylthiazole <=> 4-Methyl-5-(2-phosphooxyethyl)thiazole. ATP + 5-(2-Hydroxyethyl)-4-methylthiazole <=> ADP + 4-Methyl-5-(2-phosphooxyethyl)thiazole (R04448, EC 2.7.1.50). Catalysed by hydroxyethylthiazole kinase: thiM (OIE69_02955).
2) New starting compound: 4-Amino-5-hydroxymethyl-2-methylpyrimidine <=> 4-Amino-2-methyl-5-(phosphooxymethyl)pyrimidine. ATP + 4-Amino-5-hydroxymethyl-2-methylpyrimidine <=> ADP + 4-Amino-2-methyl-5-(phosphooxymethyl)pyrimidine (R03471, EC 2.7.1.49). Catalysed by hydroxymethylpyrimidine/phosphomethylpyrimidine kinase: thiD (OIE69_13770).
3) 4-Amino-2-methyl-5-(phosphooxymethyl)pyrimidine <=> 4-Amino-5-hydroxymethyl-2-methylpyrimidine diphosphate. ATP + 4-Amino-2-methyl-5-(phosphooxymethyl)pyrimidine <=> ADP + 4-Amino-5-hydroxymethyl-2-methylpyrimidine diphosphate (R04509, EC 2.7.4.7). Catalysed by hydroxymethylpyrimidine/phosphomethylpyrimidine kinase: thiD.
4) 4-Amino-5-hydroxymethyl-2-methylpyrimidine diphosphate + 4-Methyl-5-(2-phosphooxyethyl)thiazole <=> Thiamin monophosphate. 4-Amino-5-hydroxymethyl-2-methylpyrimidine diphosphate + 4-Methyl-5-(2-phosphooxyethyl)thiazole <=> Diphosphate + Thiamin monophosphate (R03223, EC 2.5.1.3). Catalysed by thiamine-phosphate pyrophosphorylase: thiE (OIE69_02950), thiE (OIE69_28795).

[Serine biosynthesis, glycerate-3P => serine (module M00020, complete in this genome)]
1) 3-Phospho-D-glycerate <=> 3-Phosphonooxypyruvate. 3-Phospho-D-glycerate + NAD+ <=> 3-Phosphonooxypyruvate + NADH + H+ (R01513, EC 1.1.1.95). Catalysed by D-3-phosphoglycerate dehydrogenase / 2-oxoglutarate reductase: serA (OIE69_14040).
2) 3-Phosphonooxypyruvate <=> O-Phospho-L-serine. O-Phospho-L-serine + 2-Oxoglutarate <=> 3-Phosphonooxypyruvate + L-Glutamate (R04173, EC 2.6.1.52). Catalysed by phosphoserine aminotransferase: serC (OIE69_22810).
3) O-Phospho-L-serine <=> L-Serine. O-Phospho-L-serine + H2O <=> L-Serine + Orthophosphate (R00582, EC 3.1.3.3). Catalysed by phosphoserine phosphatase: OIE69_20445, serB (OIE69_30250), OIE69_37230.

[C10-C20 isoprenoid biosynthesis, bacteria (module M00364, complete in this genome)]
1) Dimethylallyl diphosphate + Isopentenyl diphosphate <=> Geranyl diphosphate. Dimethylallyl diphosphate + Isopentenyl diphosphate <=> Diphosphate + Geranyl diphosphate (R01658, EC 2.5.1.1). Catalysed by geranylgeranyl diphosphate synthase, type I: OIE69_08880, OIE69_39920.
2) Geranyl diphosphate + Isopentenyl diphosphate <=> trans,trans-Farnesyl diphosphate. Geranyl diphosphate + Isopentenyl diphosphate <=> Diphosphate + trans,trans-Farnesyl diphosphate (R02003, EC 2.5.1.10). Catalysed by geranylgeranyl diphosphate synthase, type I: OIE69_08880, OIE69_39920.
3) trans,trans-Farnesyl diphosphate + Isopentenyl diphosphate <=> Geranylgeranyl diphosphate. trans,trans-Farnesyl diphosphate + Isopentenyl diphosphate <=> Diphosphate + Geranylgeranyl diphosphate (R02061, EC 2.5.1.29). Catalysed by geranylgeranyl diphosphate synthase, type I: OIE69_08880, OIE69_39920.

[Proline biosynthesis, glutamate => proline (module M00015, complete in this genome)]
1) L-Glutamate <=> L-Glutamyl 5-phosphate. ATP + L-Glutamate <=> ADP + L-Glutamyl 5-phosphate (R00239, EC 2.7.2.11). Catalysed by glutamate 5-kinase: proB (OIE69_26140).
2) L-Glutamyl 5-phosphate <=> L-Glutamate 5-semialdehyde. L-Glutamate 5-semialdehyde + Orthophosphate + NADP+ <=> L-Glutamyl 5-phosphate + NADPH + H+ (R03313, EC 1.2.1.41). Catalysed by glutamate-5-semialdehyde dehydrogenase: OIE69_26150.
3) L-Glutamate 5-semialdehyde <=> (S)-1-Pyrroline-5-carboxylate. L-Glutamate 5-semialdehyde <=> (S)-1-Pyrroline-5-carboxylate + H2O (R03314). Non-enzymatic.
4) (S)-1-Pyrroline-5-carboxylate <=> L-Proline. Reaction R01251 (proC), as in step 3 of module M00972.

[Propanoyl-CoA metabolism, propanoyl-CoA => succinyl-CoA (module M00741, complete in this genome)]
1) Propanoyl-CoA <=> (S)-Methylmalonyl-CoA. ATP + Propanoyl-CoA + HCO3- <=> ADP + Orthophosphate + (S)-Methylmalonyl-CoA (R01859, EC 6.4.1.3). Catalysed by acetyl-CoA/propionyl-CoA/long-chain acyl-CoA carboxylase, biotin carboxylase, biotin carboxyl carrier protein: OIE69_16745; propionyl-CoA/long-chain acyl-CoA carboxylase carboxyl transferase subunit: OIE69_16720; acyl-CoA carboxylase epsilon subunit: OIE69_16725.
2) (S)-Methylmalonyl-CoA <=> (R)-Methylmalonyl-CoA. (R)-Methylmalonyl-CoA <=> (S)-Methylmalonyl-CoA (R02765, EC 5.1.99.1). Catalysed by methylmalonyl-CoA/ethylmalonyl-CoA epimerase: mce (OIE69_14595).
3) (R)-Methylmalonyl-CoA <=> Succinyl-CoA (R00833, EC 5.4.99.2). Catalysed by methylmalonyl-CoA mutase: mutA (OIE69_32865), scpA (OIE69_32870); methylmalonyl-CoA mutase, N-terminal domain: OIE69_16965.

[Betaine biosynthesis, choline => betaine (module M00555, complete in this genome)]
1) Choline <=> Betaine aldehyde. Choline + Acceptor <=> Betaine aldehyde + Reduced acceptor (R01025, EC 1.1.99.1). Catalysed by choline dehydrogenase: betA (OIE69_08240).
2) Betaine aldehyde <=> Betaine. Betaine aldehyde + NAD+ + H2O <=> Betaine + NADH + 2 H+ (R02565, EC 1.2.1.8). Catalysed by betaine-aldehyde dehydrogenase: OIE69_08235, OIE69_13380, OIE69_13410, OIE69_38005. Alternatively: Betaine aldehyde + NADP+ + H2O <=> Betaine + NADPH + 2 H+ (R02566, EC 1.2.1.8). Catalysed by betaine-aldehyde dehydrogenase: OIE69_08235, OIE69_13380, OIE69_13410, OIE69_38005.

[Pyruvate oxidation, pyruvate => acetyl-CoA (module M00307, complete in this genome)]
1) Pyruvate + Thiamin diphosphate => 2-(alpha-Hydroxyethyl)thiamine diphosphate. Pyruvate + Thiamin diphosphate <=> 2-(alpha-Hydroxyethyl)thiamine diphosphate + CO2 (R00014, EC 1.2.4.1, 2.2.1.6). Catalysed by pyruvate dehydrogenase E1 component subunit alpha: pdhA (OIE69_42200); pyruvate dehydrogenase E1 component subunit beta: OIE69_42195; pyruvate dehydrogenase E1 component: aceE (OIE69_27145), aceE (OIE69_36830), aceE (OIE69_36925); acetolactate synthase I/II/III large subunit: OIE69_14055, OIE69_25450; acetolactate synthase I/III small subunit: ilvN.
2) 2-(alpha-Hydroxyethyl)thiamine diphosphate + Enzyme N6-(lipoyl)lysine <=> [Dihydrolipoyllysine-residue acetyltransferase] S-acetyldihydrolipoyllysine + Thiamin diphosphate (R03270, EC 1.2.4.1). Catalysed by pyruvate dehydrogenase E1 component subunit alpha: pdhA; pyruvate dehydrogenase E1 component subunit beta: OIE69_42195; pyruvate dehydrogenase E1 component: aceE.
3) [Dihydrolipoyllysine-residue acetyltransferase] S-acetyldihydrolipoyllysine => Acetyl-CoA + Enzyme N6-(dihydrolipoyl)lysine. Acetyl-CoA + Enzyme N6-(dihydrolipoyl)lysine <=> CoA + [Dihydrolipoyllysine-residue acetyltransferase] S-acetyldihydrolipoyllysine (R02569, EC 2.3.1.12). Catalysed by pyruvate dehydrogenase E2 component (dihydrolipoyllysine-residue acetyltransferase): OIE69_10020, sucB (OIE69_28395), OIE69_42190.
Alternative to steps 1-3: Pyruvate <=> Acetyl-CoA. Pyruvate + CoA + NAD+ <=> Acetyl-CoA + CO2 + NADH + H+ (R00209, EC 1.2.1.104). Catalysed by pyruvate dehydrogenase E1 component subunit alpha: pdhA; pyruvate dehydrogenase E1 component subunit beta: OIE69_42195; pyruvate dehydrogenase E1 component: aceE; dihydrolipoyl dehydrogenase: lpdA; pyruvate dehydrogenase E2 component (dihydrolipoyllysine-residue acetyltransferase): OIE69_10020, sucB, OIE69_42190. Alternatively: 2 Reduced ferredoxin + Acetyl-CoA + CO2 + 2 H+ <=> 2 Oxidized ferredoxin + Pyruvate + CoA (R01196, EC 1.2.7.11). Catalysed by 2-oxoglutarate/2-oxoacid ferredoxin oxidoreductase subunit alpha: OIE69_18040; 2-oxoglutarate/2-oxoacid ferredoxin oxidoreductase subunit beta: OIE69_18045.
4) Enzyme N6-(dihydrolipoyl)lysine <=> Enzyme N6-(lipoyl)lysine. Reaction R07618 (lpdA), as in step 6 of module M00009.

[Phosphatidylethanolamine (PE) biosynthesis, PA => PS => PE (module M00093, complete in this genome)]
1) Phosphatidate <=> CDP-diacylglycerol. CTP + Phosphatidate <=> Diphosphate + CDP-diacylglycerol (R01799, EC 2.7.7.41). Catalysed by phosphatidate cytidylyltransferase: OIE69_02460, OIE69_13500.
2) CDP-diacylglycerol <=> Phosphatidylserine. CDP-diacylglycerol + L-Serine <=> CMP + Phosphatidylserine (R01800, EC 2.7.8.8). Catalysed by CDP-diacylglycerol---serine O-phosphatidyltransferase: pssA (OIE69_10770).
3) Phosphatidylserine <=> Phosphatidylethanolamine. Phosphatidylserine <=> Phosphatidylethanolamine + CO2 (R02055, EC 4.1.1.65). Catalysed by phosphatidylserine decarboxylase: OIE69_10765.

[GDP-Man biosynthesis, Fru-6P => GDP-Man (module M01000, complete in this genome)]
1) D-Fructose 6-phosphate <=> D-Mannose 6-phosphate. D-Mannose 6-phosphate <=> D-Fructose 6-phosphate (R00772, EC 5.3.1.8). Catalysed by mannose-6-phosphate isomerase: manA (OIE69_24425).
2) D-Mannose 6-phosphate <=> D-Mannose 1-phosphate (R01818, EC 5.4.2.8). Catalysed by phosphomannomutase: OIE69_16770, OIE69_24410; mannose-1-phosphate guanylyltransferase / phosphomannomutase: OIE69_33310.
3) D-Mannose 1-phosphate <=> GDP-mannose. GTP + D-Mannose 1-phosphate <=> Diphosphate + GDP-mannose (R00885, EC 2.7.7.13). Catalysed by mannose-1-phosphate guanylyltransferase: OIE69_22165, OIE69_24360; mannose-1-phosphate guanylyltransferase / phosphomannomutase: OIE69_33310.

[Phosphate acetyltransferase-acetate kinase pathway, acetyl-CoA => acetate (module M00579, complete in this genome)]
1) Acetyl-CoA <=> Acetyl phosphate. Acetyl-CoA + Orthophosphate <=> CoA + Acetyl phosphate (R00230, EC 2.3.1.8). Catalysed by phosphate acetyltransferase: pta (OIE69_14475).
2) Acetyl phosphate <=> Acetate. ATP + Acetate <=> ADP + Acetyl phosphate (R00315, EC 2.7.2.1). Catalysed by acetate kinase: OIE69_14480.

[GDP-L-Fuc biosynthesis, GDP-Man => GDP-L-Fuc (module M01016, complete in this genome)]
1) GDP-mannose <=> GDP-4-dehydro-6-deoxy-D-mannose. GDP-mannose <=> GDP-4-dehydro-6-deoxy-D-mannose + H2O (R00888, EC 4.2.1.47). Catalysed by GDPmannose 4,6-dehydratase: gmd (OIE69_27845).
2) GDP-4-dehydro-6-deoxy-D-mannose <=> GDP-L-fucose. GDP-L-fucose + NADP+ <=> GDP-4-dehydro-6-deoxy-D-mannose + NADPH + H+ (R05692, EC 1.1.1.271). Catalysed by GDP-L-fucose synthase: OIE69_27850.

[Reductive citrate cycle (Arnon-Buchanan cycle) (module M00173, partly present)]
1) Acetyl-CoA <=> Pyruvate. Reaction R01196 (OIE69_18040, OIE69_18045), as in the alternative to steps 1-3 of module M00307.
2) Pyruvate <=> Phosphoenolpyruvate. ATP + Pyruvate + Orthophosphate <=> AMP + Phosphoenolpyruvate + Diphosphate (R00206, EC 2.7.9.1). Catalysed by pyruvate, orthophosphate dikinase: ppdK (OIE69_26630).
3) Phosphoenolpyruvate <=> Oxaloacetate. Orthophosphate + Oxaloacetate <=> H2O + Phosphoenolpyruvate + CO2 (R00345, EC 4.1.1.31). Catalysed by phosphoenolpyruvate carboxylase: ppc (OIE69_23850).
4) Oxaloacetate <=> (S)-Malate. Reaction R00342 (OIE69_17175), as in step 10 of module M00009.
5) (S)-Malate <=> Fumarate. Reaction R01082 (OIE69_16310, OIE69_16315), as in step 9 of module M00009.
6) Fumarate <=> Succinate. Reaction R02164 (OIE69_16165, sdhA, OIE69_29345, OIE69_36780, OIE69_16170, OIE69_17020, OIE69_29340, sdhC, OIE69_29350, OIE69_17010), as in step 8 of module M00009.
7) Succinate <=> Succinyl-CoA. Reaction R00405 (sucD, sucC), as in step 7 of module M00009.
8) Succinyl-CoA <=> 2-Oxoglutarate. Reaction R01197 (OIE69_18040, OIE69_18045), as in the alternative to steps 4-5 of module M00009.
9) 2-Oxoglutarate <=> Isocitrate. Reaction R00267 (OIE69_17200, OIE69_32755), as in step 3 of module M00009.
10) Isocitrate <=> cis-Aconitate. Reaction R01900 (acnA), as in step 2 of module M00009.
11) cis-Aconitate <=> Citrate. Reaction R01325 (acnA), as in step 2 of module M00009.
12) Citrate <=> (3S)-Citryl-CoA. Reaction R01322. No gene is listed for this step.
13) (3S)-Citryl-CoA <=> Oxaloacetate + Acetyl-CoA. Reaction R00354. No gene is listed for this step.

[Cobalamin biosynthesis, aerobic, uroporphyrinogen III => precorrin 2 => cobyrinate a,c-diamide (module M00925, partly present)]
1) Uroporphyrinogen III <=> Precorrin 2. Reaction R03194 (cobA, OIE69_18485), as in step 6 of module M00846.
2) Precorrin 2 <=> Precorrin 3A. S-Adenosyl-L-methionine + Precorrin 2 <=> S-Adenosyl-L-homocysteine + Precorrin 3A + H+ (R03948, EC 2.1.1.130). Catalysed by precorrin-2 C20-methyltransferase / precorrin-3B C17-methyltransferase: OIE69_21315.
3) Precorrin 3A <=> Precorrin 3B. Precorrin 3A + Oxygen + NADH + H+ <=> Precorrin 3B + NAD+ + H2O (R05217, EC 1.14.13.83). Catalysed by precorrin-3B synthase: cobG (OIE69_21325).
4) Precorrin 3B <=> Precorrin 4. S-Adenosyl-L-methionine + Precorrin 3B <=> S-Adenosyl-L-homocysteine + Precorrin 4 (R05180, EC 2.1.1.131). Catalysed by precorrin-2 C20-methyltransferase / precorrin-3B C17-methyltransferase: OIE69_21315.
5) Precorrin 4 <=> Precorrin 5. S-Adenosyl-L-methionine + Precorrin 4 <=> S-Adenosyl-L-homocysteine + Precorrin 5 (R05181, EC 2.1.1.133). Catalysed by precorrin-4/cobalt-precorrin-4 C11-methyltransferase: cobM (OIE69_21295).
6) Precorrin 5 <=> Precorrin 6X. Precorrin 6X + Acetate + S-Adenosyl-L-homocysteine <=> Precorrin 5 + S-Adenosyl-L-methionine + H2O (R05219, EC 2.1.1.152). Catalysed by precorrin-6A synthase: cobF (OIE69_33860).
7) Precorrin 6X <=> Precorrin 6Y. Precorrin 6Y + NADP+ <=> Precorrin 6X + NADPH + H+ (R05150, EC 1.3.1.54). Catalysed by precorrin-6A/cobalt-precorrin-6A reductase: OIE69_21310.
8) Precorrin 6Y <=> Precorrin 8X. 2 S-Adenosyl-L-methionine + Precorrin 6Y <=> 2 S-Adenosyl-L-homocysteine + Precorrin 8X + CO2 (R05149, EC 2.1.1.132). Catalysed by precorrin-6B C5,15-methyltransferase / cobalt-precorrin-6B C5,C15-methyltransferase: cbiE (OIE69_21290), cbiE (OIE69_31785).
9) Precorrin 8X <=> Hydrogenobyrinate (R05177, EC 5.4.99.61). Catalysed by precorrin-8X/cobalt-precorrin-8 methylmutase: OIE69_21320.
10) Hydrogenobyrinate <=> Hydrogenobyrinate a,c diamide. Hydrogenobyrinate + 2 L-Glutamine + 2 ATP + 2 H2O <=> Hydrogenobyrinate a,c diamide + 2 Orthophosphate + 2 L-Glutamate + 2 ADP (R05224, EC 6.3.5.9). Catalysed by cobyrinic acid a,c-diamide synthase: OIE69_30010.
11) Hydrogenobyrinate a,c diamide <=> Cob(II)yrinate a,c diamide. Hydrogenobyrinate a,c diamide + Cobalt ion + ATP + H2O <=> Cob(II)yrinate a,c diamide + Orthophosphate + ADP + H+ (R05227, EC 6.6.1.2). Catalysed by cobaltochelatase CobN: cobN (OIE69_21330).

[Tetrahydrofolate biosynthesis, GTP => THF (module M00126, partly present)]
1) GTP <=> Formamidopyrimidine nucleoside triphosphate. GTP + H2O <=> Formamidopyrimidine nucleoside triphosphate (R00428, EC 3.5.4.16). Catalysed by GTP cyclohydrolase IA: folE (OIE69_22405).
2) Formamidopyrimidine nucleoside triphosphate <=> 2,5-Diaminopyrimidine nucleoside triphosphate. Formamidopyrimidine nucleoside triphosphate + H2O <=> 2,5-Diaminopyrimidine nucleoside triphosphate + Formate (R05046, EC 3.5.4.16). Catalysed by GTP cyclohydrolase IA: folE.
3) 2,5-Diaminopyrimidine nucleoside triphosphate <=> 2,5-Diamino-6-(5'-triphosphoryl-3',4'-trihydroxy-2'-oxopentyl)-amino-4-oxopyrimidine (R05048, EC 3.5.4.16). Catalysed by GTP cyclohydrolase IA: folE.
4) 2,5-Diamino-6-(5'-triphosphoryl-3',4'-trihydroxy-2'-oxopentyl)-amino-4-oxopyrimidine <=> 7,8-Dihydroneopterin 3'-triphosphate. 7,8-Dihydroneopterin 3'-triphosphate + H2O <=> 2,5-Diamino-6-(5'-triphosphoryl-3',4'-trihydroxy-2'-oxopentyl)-amino-4-oxopyrimidine (R04639, EC 3.5.4.16). Catalysed by GTP cyclohydrolase IA: folE.
5) 7,8-Dihydroneopterin 3'-triphosphate <=> Dihydroneopterin phosphate. Reaction R04638. No gene is listed for this step.
6) Dihydroneopterin phosphate <=> 7,8-Dihydroneopterin. Reaction R04621. No gene is listed for this step.
Alternative to steps 5-6: 7,8-Dihydroneopterin 3'-triphosphate <=> 7,8-Dihydroneopterin. 7,8-Dihydroneopterin 3'-triphosphate + 3 H2O <=> 7,8-Dihydroneopterin + 3 Orthophosphate (R04620, EC 3.1.3.1). Catalysed by alkaline phosphatase: OIE69_24090; alkaline phosphatase D: OIE69_03700, OIE69_27745, OIE69_29085, OIE69_34290, OIE69_40430, OIE69_40915, family.
7) 7,8-Dihydroneopterin <=> 6-(Hydroxymethyl)-7,8-dihydropterin. 7,8-Dihydroneopterin <=> Glycolaldehyde + 6-(Hydroxymethyl)-7,8-dihydropterin (R03504, EC 4.1.2.25). Catalysed by 7,8-dihydroneopterin aldolase/epimerase/oxygenase: folB (OIE69_22420).
8) 6-(Hydroxymethyl)-7,8-dihydropterin <=> 6-Hydroxymethyl-7,8-dihydropterin diphosphate. ATP + 6-(Hydroxymethyl)-7,8-dihydropterin <=> AMP + 6-Hydroxymethyl-7,8-dihydropterin diphosphate (R03503, EC 2.7.6.3). Catalysed by 2-amino-4-hydroxy-6-hydroxymethyldihydropteridine diphosphokinase: folK (OIE69_22425).
9) From the product of step 7: 6-(Hydroxymethyl)-7,8-dihydropterin <=> Dihydropteroate. 6-(Hydroxymethyl)-7,8-dihydropterin + 4-Aminobenzoate <=> Dihydropteroate + H2O (R03066, EC 2.5.1.15). Catalysed by dihydropteroate synthase: folP (OIE69_15950), folP (OIE69_22410).
10) From the product of step 8: 6-Hydroxymethyl-7,8-dihydropterin diphosphate <=> Dihydropteroate. 6-Hydroxymethyl-7,8-dihydropterin diphosphate + 4-Aminobenzoate <=> Diphosphate + Dihydropteroate (R03067, EC 2.5.1.15). Catalysed by dihydropteroate synthase: folP.
11) Dihydropteroate <=> Dihydrofolate. ATP + Dihydropteroate + L-Glutamate <=> ADP + Orthophosphate + Dihydrofolate (R02237, EC 6.3.2.12, 6.3.2.17). Catalysed by dihydrofolate synthase / folylpolyglutamate synthase: OIE69_26050.
12) Dihydrofolate <=> Tetrahydrofolate. Reaction R00936 or R00939. No gene is listed for this step.

[Lysine degradation, bacteria, L-lysine => glutarate => succinate/acetyl-CoA (module M00957, partly present)]
1) L-Lysine <=> 5-Aminopentanamide. L-Lysine + Oxygen <=> 5-Aminopentanamide + CO2 + H2O (R00449, EC 1.13.12.2). Catalysed by lysine 2-monooxygenase: OIE69_32355.
2) 5-Aminopentanamide <=> 5-Aminopentanoate. 5-Aminopentanamide + H2O <=> 5-Aminopentanoate + Ammonia (R02273, EC 3.5.1.30). Catalysed by 5-aminopentanamidase: OIE69_32350.
3) 5-Aminopentanoate <=> 5-Oxopentanoate. 5-Aminopentanoate + 2-Oxoglutarate <=> 5-Oxopentanoate + L-Glutamate (R02274, EC 2.6.1.48). Catalysed by 4-aminobutyrate aminotransferase / (S)-3-amino-2-methylpropionate transaminase / 5-aminovalerate transaminase: gabT.
4) 5-Oxopentanoate <=> Glutarate. 5-Oxopentanoate + NAD+ + H2O <=> Glutarate + NADH + H+ (R02401, EC 1.2.1.20). Catalysed by succinate-semialdehyde dehydrogenase / glutarate-semialdehyde dehydrogenase: OIE69_10040, OIE69_10600, OIE69_17365, OIE69_25155, OIE69_42340.
5) Glutarate + 2-Oxoglutarate <=> (S)-2-Hydroxyglutarate + Succinate. Reaction R12216. No gene is listed for this step.
6) (S)-2-Hydroxyglutarate <=> 2-Oxoglutarate. (S)-2-Hydroxyglutarate + Quinone <=> 2-Oxoglutarate + Hydroquinone (R12217, EC 1.1.5.13). Catalysed by (S)-2-hydroxyglutarate dehydrogenase: lhgO (OIE69_22090).
7) From the product of step 4: Glutarate <=> Glutaryl-CoA. Reaction R13035. No gene is listed for this step.
8) Glutaryl-CoA <=> Crotonoyl-CoA. Glutaryl-CoA + Electron-transferring flavoprotein <=> Crotonoyl-CoA + Reduced electron-transferring flavoprotein + CO2 (R02488, EC 1.3.8.6). Catalysed by glutaryl-CoA dehydrogenase: OIE69_30590.
9) Crotonoyl-CoA <=> (S)-3-Hydroxybutanoyl-CoA. Reaction R03026 (OIE69_14335, OIE69_06840), as in step 26 of module M00087.
10) (S)-3-Hydroxybutanoyl-CoA <=> Acetoacetyl-CoA. Reaction R01975 (OIE69_06840), as in step 27 of module M00087.
11) Acetoacetyl-CoA <=> Acetyl-CoA. Reaction R00238 (OIE69_06845, OIE69_14590, OIE69_15325, OIE69_24115, OIE69_27535, OIE69_33095, OIE69_40260, OIE69_11950, OIE69_17830), as in step 28 of module M00087.

[Riboflavin biosynthesis, plants and bacteria, GTP => riboflavin/FMN/FAD (module M00125, partly present)]
1) GTP <=> 2,5-Diamino-6-(5-phospho-D-ribosylamino)pyrimidin-4(3H)-one. GTP + 4 H2O <=> Formate + 2,5-Diamino-6-(5-phospho-D-ribosylamino)pyrimidin-4(3H)-one + 2 Orthophosphate (R00425, EC 3.5.4.25). Catalysed by GTP cyclohydrolase II: OIE69_23405; 3,4-dihydroxy 2-butanone 4-phosphate synthase / GTP cyclohydrolase II: OIE69_32405.
2) 2,5-Diamino-6-(5-phospho-D-ribosylamino)pyrimidin-4(3H)-one <=> 5-Amino-6-(5'-phosphoribosylamino)uracil. 2,5-Diamino-6-(5-phospho-D-ribosylamino)pyrimidin-4(3H)-one + H2O <=> 5-Amino-6-(5'-phosphoribosylamino)uracil + Ammonia (R03459, EC 3.5.4.26). Catalysed by diaminohydroxyphosphoribosylaminopyrimidine deaminase / 5-amino-6-(5-phosphoribosylamino)uracil reductase: ribD (OIE69_32390).
3) 5-Amino-6-(5'-phosphoribosylamino)uracil <=> 5-Amino-6-(5'-phospho-D-ribitylamino)uracil. 5-Amino-6-(5'-phospho-D-ribitylamino)uracil + NADP+ <=> 5-Amino-6-(5'-phosphoribosylamino)uracil + NADPH + H+ (R03458, EC 1.1.1.193). Catalysed by diaminohydroxyphosphoribosylaminopyrimidine deaminase / 5-amino-6-(5-phosphoribosylamino)uracil reductase: ribD.
4) 5-Amino-6-(5'-phospho-D-ribitylamino)uracil <=> 5-Amino-6-(1-D-ribitylamino)uracil. Reaction R07280. No gene is listed for this step.
5) New starting compound: D-Ribulose 5-phosphate <=> L-3,4-Dihydroxybutan-2-one 4-phosphate. D-Ribulose 5-phosphate <=> L-3,4-Dihydroxybutan-2-one 4-phosphate + Formate (R07281, EC 4.1.99.12). Catalysed by 3,4-dihydroxy 2-butanone 4-phosphate synthase: ribB (OIE69_34360); 3,4-dihydroxy 2-butanone 4-phosphate synthase / GTP cyclohydrolase II: OIE69_32405.
